Cardiolipin Biosynthesis CL(13:0/i-13:0/14:0/i-18:0) (SMP0271393)

Organism: Mus musculus
Category: Metabolite Pathway / Metabolic

Description:
Cardiolipin (CL) is an important component of the inner mitochondrial membrane where it constitutes about 20% of the total lipid composition. It is essential for the optimal function of numerous enzymes that are involved in mitochondrial energy metabolism (Wikipedia). Cardiolipin biosynthesis occurs mainly in the mitochondria, but there also exists an alternative synthesis route for CDP-diacylglycerol that takes place in the endoplasmic reticulum. This second route may supplement this pathway. All membrane-localized enzymes are coloured dark green in the image. First, dihydroxyacetone phosphate (or glycerone phosphate) from glycolysis is used by the cytosolic enzyme glycerol-3-phosphate dehydrogenase [NAD(+)] to synthesize sn-glycerol 3-phosphate. Second, the mitochondrial outer membrane enzyme glycerol-3-phosphate acyltransferase esterifies an acyl-group to the sn-1 position of sn-glycerol 3-phosphate to form 1-acyl-sn-glycerol 3-phosphate (lysophosphatidic acid or LPA). Third, the enzyme 1-acyl-sn-glycerol-3-phosphate acyltransferase converts LPA into phosphatidic acid (PA or 1,2-diacyl-sn-glycerol 3-phosphate) by esterifying an acyl-group to the sn-2 position of the glycerol backbone. PA is then transferred to the inner mitochondrial membrane to continue cardiolipin synthesis. Fourth, magnesium-dependent phosphatidate cytidylyltransferase catalyzes the conversion of PA into CDP-diacylglycerol. Fifth, CDP-diacylglycerol--glycerol-3-phosphate 3-phosphatidyltransferase synthesizes phosphatidylglycerophosphate (PGP). Sixth, phosphatidylglycerophosphatase and protein-tyrosine phosphatase dephosphorylates PGP to form phosphatidylglycerol (PG). Last, cardiolipin synthase catalyzes the synthesis of cardiolipin by transferring a phosphatidyl group from a second CDP-diacylglycerol to PG. It requires a divalent metal cation cofactor.

Proteins:
Glycerol-3-phosphate dehydrogenase [NAD(+)], cytoplasmic (Gpd1, P13707); Glycerol-3-phosphate dehydrogenase [NAD(+)], cytoplasmic (Gpd1, Q5DTS5); 1-Acyl-sn-glycerol-3-phosphate acyltransferase epsilon (Agpat5, Q9D1E8); 1-acyl-sn-glycerol-3-phosphate acyltransferase epsilon (Agpat5, Q8CGN6); Phosphatidate cytidylyltransferase 2 (Cds2, Q99L43); Phosphatidate cytidylyltransferase 2 (Cds2, Q6NSU1); CDP-diacylglycerol--glycerol-3-phosphate 3-phosphatidyltransferase, mitochondrial (Pgs1, Q8BHF7); CDP-diacylglycerol--glycerol-3-phosphate 3-phosphatidyltransferase, mitochondrial (Pgs1, Q8R4R7); Phosphatidylglycerophosphatase and protein-tyrosine phosphatase 1 (Ptpmt1, Q66GT5); Phosphatidylglycerophosphatase and protein-tyrosine phosphatase 1 (Ptpmt1, Q9D622); Glycerol-3-phosphate acyltransferase; Cardiolipin synthase

Genes in the diagram:
Gpam, Crls1

Metabolites:
Coenzyme A; Cytidine monophosphate; Cytidine triphosphate; Dihydroxyacetone phosphate; Glycerol 3-phosphate; Hydrogen Ion; Isotridecanoyl-CoA; NAD; NADH; PG(16:0/16:0); Phosphate; Pyrophosphate; Tridecanoyl-CoA; Water

Reactions among these elements:
1. Dihydroxyacetone phosphate + NADH => Glycerol 3-phosphate + NAD; enzyme: Glycerol-3-phosphate dehydrogenase [NAD(+)], cytoplasmic (Gpd1)

References:
PMID 3027100, PMID 3755721, PMID 3015943, PMID 1721057, PMID 16682971, PMID 16141072